A KEGG organism pathway
Organism: Legionella pneumophila Lens (serogroup 1) (Prokaryotes > Bacteria > other Gammaproteobacteria > Legionella)
Genes are placed on KEGG's reference pathway by orthology. The organism may not use every step.

[Reaction sequence 1]
(1) beta-D-Glucose 6-phosphate => D-Glucono-1,5-lactone 6-phosphate. beta-D-Glucose 6-phosphate + NADP+ <=> D-Glucono-1,5-lactone 6-phosphate + NADPH + H+ (R02736, EC 1.1.1.363, 1.1.1.49). Catalysed by glucose-6-phosphate 1-dehydrogenase: zwf (lpl0459).
(2) D-Glucono-1,5-lactone 6-phosphate => 6-Phospho-D-gluconate. D-Glucono-1,5-lactone 6-phosphate + H2O <=> 6-Phospho-D-gluconate (R02035, EC 3.1.1.31). Catalysed by 6-phosphogluconolactonase: pgl (lpl0460).
(3) 6-Phospho-D-gluconate => 2-Dehydro-3-deoxy-6-phospho-D-gluconate. 6-Phospho-D-gluconate <=> 2-Dehydro-3-deoxy-6-phospho-D-gluconate + H2O (R02036, EC 4.2.1.12). Catalysed by phosphogluconate dehydratase: edd (lpl0461).
(4) 2-Dehydro-3-deoxy-6-phospho-D-gluconate <=> D-Glyceraldehyde 3-phosphate + Pyruvate (R05605, EC 4.1.2.14). Catalysed by 2-dehydro-3-deoxyphosphogluconate aldolase / (4S)-4-hydroxy-2-oxoglutarate aldolase: eda (lpl0463), lpl0970.

[Reaction sequence 2 (genes listed for only part of it)]
(1) beta-D-Glucose 6-phosphate => D-Glucono-1,5-lactone 6-phosphate. Reaction R02736 (zwf), as in step 1 of reaction sequence 1. Alternatively: beta-D-Glucose 6-phosphate + NAD+ <=> D-Glucono-1,5-lactone 6-phosphate + NADH + H+ (R10907, EC 1.1.1.363). Catalysed by glucose-6-phosphate 1-dehydrogenase: zwf.
(2) D-Glucono-1,5-lactone 6-phosphate => 6-Phospho-D-gluconate. Reaction R02035 (pgl), as in step 2 of reaction sequence 1.
(3) 6-Phospho-D-gluconate => D-Ribulose 5-phosphate. Reaction R01528 or R10221. No gene is listed for this step.
(4) D-Ribulose 5-phosphate <=> D-Xylulose 5-phosphate (R01529, EC 5.1.3.1). Catalysed by ribulose-phosphate 3-epimerase: rpe (lpl0701).
(5) From the product of step 3: D-Ribulose 5-phosphate <=> D-Ribose 5-phosphate. D-Ribose 5-phosphate <=> D-Ribulose 5-phosphate (R01056, EC 5.3.1.6). Catalysed by ribose 5-phosphate isomerase A: lpl0093.
(6) D-Ribose 5-phosphate + D-Xylulose 5-phosphate <=> Sedoheptulose 7-phosphate + D-Glyceraldehyde 3-phosphate. Sedoheptulose 7-phosphate + D-Glyceraldehyde 3-phosphate <=> D-Ribose 5-phosphate + D-Xylulose 5-phosphate (R01641, EC 2.2.1.1). Catalysed by transketolase: tkt (lpl0139).
(7) Sedoheptulose 7-phosphate + D-Glyceraldehyde 3-phosphate <=> D-Erythrose 4-phosphate + D-Fructose 6-phosphate. Reaction R08575. No gene is listed for this step.
(8) D-Erythrose 4-phosphate + D-Xylulose 5-phosphate <=> D-Fructose 6-phosphate + D-Glyceraldehyde 3-phosphate. D-Fructose 6-phosphate + D-Glyceraldehyde 3-phosphate <=> D-Erythrose 4-phosphate + D-Xylulose 5-phosphate (R01067, EC 2.2.1.1). Catalysed by transketolase: tkt.
(9) D-Fructose 6-phosphate <=> alpha-D-Glucose 6-phosphate. alpha-D-Glucose 6-phosphate <=> D-Fructose 6-phosphate (R13199, EC 5.3.1.9). Catalysed by glucose-6-phosphate isomerase: gpi (lpl0796).
(10) alpha-D-Glucose 6-phosphate <=> beta-D-Glucose 6-phosphate (R02739, EC 5.3.1.9). Catalysed by glucose-6-phosphate isomerase: gpi.

[Further reactions]
  D-Fructose 6-phosphate => D-Fructose 1,6-bisphosphate. ATP + D-Fructose 6-phosphate <=> ADP + D-Fructose 1,6-bisphosphate (R00756, EC 2.7.1.11). Catalysed by ATP-dependent phosphofructokinase / diphosphate-dependent phosphofructokinase: pfp (lpl1877).
  D-Fructose 1,6-bisphosphate <=> D-Glyceraldehyde 3-phosphate. D-Fructose 1,6-bisphosphate <=> Glycerone phosphate + D-Glyceraldehyde 3-phosphate (R01068, EC 4.1.2.13). Catalysed by fructose-bisphosphate aldolase, class I: lpl0511.
  D-Ribose 5-phosphate <=> 5-Phospho-alpha-D-ribose 1-diphosphate. ATP + D-Ribose 5-phosphate <=> AMP + 5-Phospho-alpha-D-ribose 1-diphosphate (R01049, EC 2.7.6.1). Catalysed by ribose-phosphate pyrophosphokinase: prs (lpl0588).
  D-Fructose 6-phosphate <=> D-Fructose 1,6-bisphosphate. Diphosphate + D-Fructose 6-phosphate <=> Orthophosphate + D-Fructose 1,6-bisphosphate (R00764, EC 2.7.1.90). Catalysed by ATP-dependent phosphofructokinase / diphosphate-dependent phosphofructokinase: pfp.
  alpha-D-Glucose 6-phosphate <=> beta-D-Fructose 6-phosphate (R02740, EC 5.3.1.9). Catalysed by glucose-6-phosphate isomerase: gpi.
  alpha-D-Ribose 1-phosphate <=> D-Ribose 5-phosphate (R01057, EC 5.4.2.7). Catalysed by phosphopentomutase: deoB (lpl0676).
  2-Deoxy-D-ribose 1-phosphate <=> 2-Deoxy-D-ribose 5-phosphate (R02749, EC 5.4.2.7). Catalysed by phosphopentomutase: deoB.
  2-Deoxy-D-ribose 5-phosphate <=> D-Glyceraldehyde 3-phosphate. 2-Deoxy-D-ribose 5-phosphate <=> D-Glyceraldehyde 3-phosphate + Acetaldehyde (R01066, EC 4.1.2.4). Catalysed by deoxyribose-phosphate aldolase: deoC (lpl1608).

Name of this pathway: Pentose phosphate pathway - Legionella pneumophila Lens (serogroup 1)
KEGG pathway lpf00030
Class: Metabolism > Carbohydrate metabolism

[Modules complete in this genome]
  PRPP biosynthesis, ribose-5P => PRPP (M00005)
  Entner-Doudoroff pathway, glucose-6P => glyceraldehyde-3P + pyruvate (M00008)
